2-Oxocarboxylic acid metabolism - Coraliomargarita akajimensis
KEGG pathway caa01210
Organism: Coraliomargarita akajimensis (Prokaryotes > Bacteria > Verrucomicrobiota > Coraliomargarita)
Derived from the reference map by orthology, which does not show that the pathway is active here.
Class: Pathway map

[Valine/isoleucine biosynthesis, pyruvate => valine / 2-oxobutanoate => isoleucine (module M00019, complete in this genome)]
(1) Pyruvate => (S)-2-Acetolactate. (S)-2-Acetolactate + CO2 <=> 2 Pyruvate (R00226, EC 2.2.1.6). Catalysed by acetolactate synthase I/II/III large subunit: Caka_1071; acetolactate synthase I/III small subunit: Caka_1136.
(2) (S)-2-Acetolactate <=> 3-Hydroxy-3-methyl-2-oxobutanoic acid (R05071, EC 1.1.1.86). Catalysed by ketol-acid reductoisomerase: Caka_1137.
(3) 3-Hydroxy-3-methyl-2-oxobutanoic acid => (R)-2,3-Dihydroxy-3-methylbutanoate. (R)-2,3-Dihydroxy-3-methylbutanoate + NADP+ <=> 3-Hydroxy-3-methyl-2-oxobutanoic acid + NADPH + H+ (R04440, EC 1.1.1.86). Catalysed by ketol-acid reductoisomerase: Caka_1137.
Alternative to steps 2-3: (S)-2-Acetolactate => (R)-2,3-Dihydroxy-3-methylbutanoate. (R)-2,3-Dihydroxy-3-methylbutanoate + NADP+ <=> (S)-2-Acetolactate + NADPH + H+ (R04439, EC 1.1.1.86). Catalysed by ketol-acid reductoisomerase: Caka_1137.
(4) (R)-2,3-Dihydroxy-3-methylbutanoate => 3-Methyl-2-oxobutanoic acid. (R)-2,3-Dihydroxy-3-methylbutanoate <=> 3-Methyl-2-oxobutanoic acid + H2O (R04441, EC 4.2.1.9). Catalysed by dihydroxy-acid dehydratase: Caka_2328.
(5) 3-Methyl-2-oxobutanoic acid <=> L-Valine. L-Valine + 2-Oxoglutarate <=> 3-Methyl-2-oxobutanoic acid + L-Glutamate (R01214, EC 2.6.1.42). Catalysed by branched-chain amino acid aminotransferase: Caka_1065.
(6) New starting compound: 2-Oxobutanoate => (S)-2-Aceto-2-hydroxybutanoate. Pyruvate + 2-Oxobutanoate <=> (S)-2-Aceto-2-hydroxybutanoate + CO2 (R08648, EC 2.2.1.6). Catalysed by acetolactate synthase I/II/III large subunit: Caka_1071; acetolactate synthase I/III small subunit: Caka_1136.
(7) (S)-2-Aceto-2-hydroxybutanoate <=> (R)-3-Hydroxy-3-methyl-2-oxopentanoate (R05069, EC 1.1.1.86). Catalysed by ketol-acid reductoisomerase: Caka_1137.
(8) (R)-3-Hydroxy-3-methyl-2-oxopentanoate => (R)-2,3-Dihydroxy-3-methylpentanoate. (R)-2,3-Dihydroxy-3-methylpentanoate + NADP+ <=> (R)-3-Hydroxy-3-methyl-2-oxopentanoate + NADPH + H+ (R05068, EC 1.1.1.86). Catalysed by ketol-acid reductoisomerase: Caka_1137.
(9) (R)-2,3-Dihydroxy-3-methylpentanoate => (S)-3-Methyl-2-oxopentanoic acid. (R)-2,3-Dihydroxy-3-methylpentanoate <=> (S)-3-Methyl-2-oxopentanoic acid + H2O (R05070, EC 4.2.1.9). Catalysed by dihydroxy-acid dehydratase: Caka_2328.
(10) (S)-3-Methyl-2-oxopentanoic acid <=> L-Isoleucine. L-Isoleucine + 2-Oxoglutarate <=> (S)-3-Methyl-2-oxopentanoic acid + L-Glutamate (R02199, EC 2.6.1.42). Catalysed by branched-chain amino acid aminotransferase: Caka_1065.

[Citrate cycle, first carbon oxidation, oxaloacetate => 2-oxoglutarate (module M00010, complete in this genome)]
(1) Oxaloacetate + Acetyl-CoA => Citrate. Citrate + CoA <=> Acetyl-CoA + H2O + Oxaloacetate (R00351, EC 2.3.3.1). Catalysed by citrate synthase: Caka_2362.
(2) Citrate => Isocitrate. Citrate <=> cis-Aconitate + H2O (R01325, EC 4.2.1.3). Catalysed by aconitate hydratase 2 / 2-methylisocitrate dehydratase: Caka_0049. Then: Isocitrate <=> cis-Aconitate + H2O (R01900, EC 4.2.1.3). Catalysed by aconitate hydratase 2 / 2-methylisocitrate dehydratase: Caka_0049. Alternatively: Citrate <=> Isocitrate (R01324, EC 4.2.1.3). Catalysed by aconitate hydratase 2 / 2-methylisocitrate dehydratase: Caka_0049.
(3) Isocitrate => 2-Oxoglutarate. Isocitrate + NADP+ <=> Oxalosuccinate + NADPH + H+ (R01899, EC 1.1.1.42). Catalysed by isocitrate dehydrogenase: Caka_2526. Then: Oxalosuccinate <=> 2-Oxoglutarate + CO2 (R00268, EC 1.1.1.42). Catalysed by isocitrate dehydrogenase: Caka_2526. Alternatively: Isocitrate + NADP+ <=> 2-Oxoglutarate + CO2 + NADPH + H+ (R00267, EC 1.1.1.42). Catalysed by isocitrate dehydrogenase: Caka_2526.

[Ornithine biosynthesis, glutamate => ornithine (module M00028, complete in this genome)]
(1) L-Glutamate => N-Acetyl-L-glutamate. Acetyl-CoA + L-Glutamate <=> CoA + N-Acetyl-L-glutamate (R00259, EC 2.3.1.1). Catalysed by glutamate N-acetyltransferase / amino-acid N-acetyltransferase: Caka_0163; amino-acid N-acetyltransferase: Caka_0772.
(2) N-Acetyl-L-glutamate => N-Acetyl-L-glutamate 5-phosphate. ATP + N-Acetyl-L-glutamate <=> ADP + N-Acetyl-L-glutamate 5-phosphate (R02649, EC 2.7.2.8). Catalysed by acetylglutamate kinase: Caka_0162.
(3) N-Acetyl-L-glutamate 5-phosphate => N-Acetyl-L-glutamate 5-semialdehyde. N-Acetyl-L-glutamate 5-semialdehyde + Orthophosphate + NADP+ <=> N-Acetyl-L-glutamate 5-phosphate + NADPH + H+ (R03443, EC 1.2.1.38). Catalysed by N-acetyl-gamma-glutamyl-phosphate reductase: Caka_0164.
(4) N-Acetyl-L-glutamate 5-semialdehyde => N-Acetylornithine. N-Acetylornithine + 2-Oxoglutarate <=> N-Acetyl-L-glutamate 5-semialdehyde + L-Glutamate (R02283, EC 2.6.1.11). Catalysed by acetylornithine/N-succinyldiaminopimelate aminotransferase: Caka_0161.
(5) N-Acetylornithine => L-Ornithine. N-Acetylornithine + L-Glutamate <=> L-Ornithine + N-Acetyl-L-glutamate (R02282, EC 2.3.1.35). Catalysed by glutamate N-acetyltransferase / amino-acid N-acetyltransferase: Caka_0163.

[Leucine biosynthesis, 2-oxoisovalerate => 2-oxoisocaproate (module M00432, complete in this genome)]
(1) 3-Methyl-2-oxobutanoic acid + Acetyl-CoA => alpha-Isopropylmalate. alpha-Isopropylmalate + CoA <=> Acetyl-CoA + 3-Methyl-2-oxobutanoic acid + H2O (R01213, EC 2.3.3.13). Catalysed by 2-isopropylmalate synthase: Caka_1486, Caka_1596.
(2) alpha-Isopropylmalate => (2R,3S)-3-Isopropylmalate. alpha-Isopropylmalate <=> 2-Isopropylmaleate + H2O (R03968, EC 4.2.1.33). Catalysed by 3-isopropylmalate/(R)-2-methylmalate dehydratase large subunit: Caka_2810; 3-isopropylmalate/(R)-2-methylmalate dehydratase small subunit: Caka_2811. Then: (2R,3S)-3-Isopropylmalate <=> 2-Isopropylmaleate + H2O (R04001, EC 4.2.1.33). Catalysed by 3-isopropylmalate/(R)-2-methylmalate dehydratase large subunit: Caka_2810; 3-isopropylmalate/(R)-2-methylmalate dehydratase small subunit: Caka_2811.
(3) (2R,3S)-3-Isopropylmalate => 4-Methyl-2-oxopentanoate. (2R,3S)-3-Isopropylmalate + NAD+ <=> (2S)-2-Isopropyl-3-oxosuccinate + NADH + H+ (R04426, EC 1.1.1.85). Catalysed by 3-isopropylmalate dehydrogenase: Caka_0187. Then: 4-Methyl-2-oxopentanoate + CO2 <=> (2S)-2-Isopropyl-3-oxosuccinate (R01652). Non-enzymatic.

[Pyruvate oxidation, pyruvate => acetyl-CoA (module M00307, complete in this genome)]
(1) Pyruvate + Thiamin diphosphate => 2-(alpha-Hydroxyethyl)thiamine diphosphate. Pyruvate + Thiamin diphosphate <=> 2-(alpha-Hydroxyethyl)thiamine diphosphate + CO2 (R00014, EC 1.2.4.1, 2.2.1.6). Catalysed by pyruvate dehydrogenase E1 component subunit alpha: Caka_2176; pyruvate dehydrogenase E1 component subunit beta: Caka_2175; acetolactate synthase I/II/III large subunit: Caka_1071; acetolactate synthase I/III small subunit: Caka_1136.
(2) 2-(alpha-Hydroxyethyl)thiamine diphosphate + Enzyme N6-(lipoyl)lysine <=> [Dihydrolipoyllysine-residue acetyltransferase] S-acetyldihydrolipoyllysine + Thiamin diphosphate (R03270, EC 1.2.4.1). Catalysed by pyruvate dehydrogenase E1 component subunit alpha: Caka_2176; pyruvate dehydrogenase E1 component subunit beta: Caka_2175.
(3) [Dihydrolipoyllysine-residue acetyltransferase] S-acetyldihydrolipoyllysine => Acetyl-CoA + Enzyme N6-(dihydrolipoyl)lysine. Acetyl-CoA + Enzyme N6-(dihydrolipoyl)lysine <=> CoA + [Dihydrolipoyllysine-residue acetyltransferase] S-acetyldihydrolipoyllysine (R02569, EC 2.3.1.12). Catalysed by pyruvate dehydrogenase E2 component (dihydrolipoyllysine-residue acetyltransferase): Caka_2174.
Alternative to steps 1-3: Pyruvate => Acetyl-CoA. Pyruvate + CoA + NAD+ <=> Acetyl-CoA + CO2 + NADH + H+ (R00209, EC 1.2.1.104). Catalysed by pyruvate dehydrogenase E1 component subunit alpha: Caka_2176; pyruvate dehydrogenase E1 component subunit beta: Caka_2175; dihydrolipoyl dehydrogenase: Caka_1093, Caka_2455; pyruvate dehydrogenase E2 component (dihydrolipoyllysine-residue acetyltransferase): Caka_2174. Alternatively: 2 Reduced ferredoxin + Acetyl-CoA + CO2 + 2 H+ <=> 2 Oxidized ferredoxin + Pyruvate + CoA (R01196, EC 1.2.7.1). Catalysed by pyruvate-ferredoxin/flavodoxin oxidoreductase: Caka_1152, Caka_2841. Alternatively: Pyruvate + CoA + Oxidized flavodoxin <=> Acetyl-CoA + CO2 + Reduced flavodoxin (R10866, EC 1.2.8.1). Catalysed by pyruvate-ferredoxin/flavodoxin oxidoreductase: Caka_1152, Caka_2841.
(4) Enzyme N6-(dihydrolipoyl)lysine => Enzyme N6-(lipoyl)lysine. Enzyme N6-(dihydrolipoyl)lysine + NAD+ <=> Enzyme N6-(lipoyl)lysine + NADH + H+ (R07618, EC 1.8.1.4). Catalysed by dihydrolipoyl dehydrogenase: Caka_1093, Caka_2455.

[Isoleucine biosynthesis, pyruvate => 2-oxobutanoate (module M00535, partly present)]
(1) Pyruvate => (R)-2-Methylmalate. Reaction R07399. No gene is listed for this step.
(2) (R)-2-Methylmalate => 2-Methylmaleate. (R)-2-Methylmalate <=> 2-Methylmaleate + H2O (R03896, EC 4.2.1.35). Catalysed by 3-isopropylmalate/(R)-2-methylmalate dehydratase large subunit: Caka_2810; 3-isopropylmalate/(R)-2-methylmalate dehydratase small subunit: Caka_2811.
(3) 2-Methylmaleate => D-erythro-3-Methylmalate. 2-Methylmaleate + H2O <=> D-erythro-3-Methylmalate (R03898, EC 4.2.1.35). Catalysed by 3-isopropylmalate/(R)-2-methylmalate dehydratase large subunit: Caka_2810; 3-isopropylmalate/(R)-2-methylmalate dehydratase small subunit: Caka_2811.
(4) D-erythro-3-Methylmalate => 2-Oxobutanoate. 2-Oxobutanoate + CO2 + NADH + H+ <=> D-erythro-3-Methylmalate + NAD+ (R00994, EC 1.1.1.85). Catalysed by 3-isopropylmalate dehydrogenase: Caka_0187.

[Further reactions]
L-Aspartate => 4-Phospho-L-aspartate. ATP + L-Aspartate <=> ADP + 4-Phospho-L-aspartate (R00480, EC 2.7.2.4). Catalysed by aspartate kinase: Caka_2605.
4-Phospho-L-aspartate => L-Aspartate 4-semialdehyde. L-Aspartate 4-semialdehyde + Orthophosphate + NADP+ <=> 4-Phospho-L-aspartate + NADPH + H+ (R02291, EC 1.2.1.11). Catalysed by aspartate-semialdehyde dehydrogenase: Caka_0880.
Links 2-Oxoglutarate + L-Phenylalanine and L-Glutamate + Phenylpyruvate. L-Phenylalanine + 2-Oxoglutarate <=> Phenylpyruvate + L-Glutamate (R00694, EC 2.6.1.1). Catalysed by aspartate aminotransferase: Caka_2525.
Links 2-Oxoglutarate + L-Tyrosine and L-Glutamate + 3-(4-Hydroxyphenyl)pyruvate. L-Tyrosine + 2-Oxoglutarate <=> 3-(4-Hydroxyphenyl)pyruvate + L-Glutamate (R00734, EC 2.6.1.1). Catalysed by aspartate aminotransferase: Caka_2525.
2-Oxoglutarate => Succinyl-CoA. 2-Oxoglutarate + CoA + NAD+ <=> Succinyl-CoA + CO2 + NADH + H+ (R08549, EC 1.2.1.105). Catalysed by 2-oxoglutarate dehydrogenase E1 component: Caka_1091; dihydrolipoyl dehydrogenase: Caka_1093, Caka_2455; 2-oxoglutarate dehydrogenase E2 component (dihydrolipoamide succinyltransferase): Caka_1092.
2-Oxoadipate => Glutaryl-CoA. 2-Oxoadipate + CoA + NAD+ <=> Glutaryl-CoA + CO2 + NADH + H+ (R01933, EC 1.2.1.-). Catalysed by dihydrolipoyl dehydrogenase: Caka_1093, Caka_2455; 2-oxoglutarate dehydrogenase E2 component (dihydrolipoamide succinyltransferase): Caka_1092.
2-Oxoadipate <=> L-2-Aminoadipate. L-2-Aminoadipate + 2-Oxoglutarate <=> 2-Oxoadipate + L-Glutamate (R01939, EC 2.6.1.39). Catalysed by 2-aminoadipate transaminase: Caka_0677.
3-Methyl-2-oxobutanoic acid => 2-Methylpropanoyl-CoA. 3-Methyl-2-oxobutanoic acid + CoA + NAD+ <=> 2-Methylpropanoyl-CoA + CO2 + NADH + H+ (R01210, EC 1.2.1.25). Catalysed by dihydrolipoyl dehydrogenase: Caka_1093, Caka_2455; 2-oxoisovalerate dehydrogenase E1 component: Caka_2205.
2-Oxobutanoate <=> (S)-2-Aminobutanoate. (S)-2-Aminobutanoate + 2-Oxoglutarate <=> 2-Oxobutanoate + L-Glutamate (R10991, EC 2.6.1.42). Catalysed by branched-chain amino acid aminotransferase: Caka_1065.
(S)-3-Methyl-2-oxopentanoic acid => (S)-2-Methylbutanoyl-CoA. (S)-3-Methyl-2-oxopentanoic acid + CoA + NAD+ <=> (S)-2-Methylbutanoyl-CoA + CO2 + NADH + H+ (R03171, EC 1.2.1.25). Catalysed by dihydrolipoyl dehydrogenase: Caka_1093, Caka_2455; 2-oxoisovalerate dehydrogenase E1 component: Caka_2205.
Oxaloacetate <=> L-Aspartate. L-Aspartate + 2-Oxoglutarate <=> Oxaloacetate + L-Glutamate (R00355, EC 2.6.1.1). Catalysed by aspartate aminotransferase: Caka_2525.
alpha-Isopropylmalate => (2R,3S)-3-Isopropylmalate. (2R,3S)-3-Isopropylmalate <=> alpha-Isopropylmalate (R10170, EC 4.2.1.33). Catalysed by 3-isopropylmalate/(R)-2-methylmalate dehydratase large subunit: Caka_2810; 3-isopropylmalate/(R)-2-methylmalate dehydratase small subunit: Caka_2811.
(2R,3S)-3-Isopropylmalate => 4-Methyl-2-oxopentanoate. (2R,3S)-3-Isopropylmalate + NAD+ <=> 4-Methyl-2-oxopentanoate + CO2 + NADH + H+ (R10052, EC 1.1.1.85). Catalysed by 3-isopropylmalate dehydrogenase: Caka_0187.
4-Methyl-2-oxopentanoate <=> L-Leucine. L-Leucine + 2-Oxoglutarate <=> 4-Methyl-2-oxopentanoate + L-Glutamate (R01090, EC 2.6.1.42). Catalysed by branched-chain amino acid aminotransferase: Caka_1065.
4-Methyl-2-oxopentanoate => 3-Methylbutanoyl-CoA. 4-Methyl-2-oxopentanoate + CoA + NAD+ <=> 3-Methylbutanoyl-CoA + CO2 + NADH + H+ (R01651, EC 1.2.1.25). Catalysed by dihydrolipoyl dehydrogenase: Caka_1093, Caka_2455; 2-oxoisovalerate dehydrogenase E1 component: Caka_2205.
L-Alanine <=> Pyruvate. L-Alanine + Glyoxylate <=> Pyruvate + Glycine (R00369, EC 2.6.1.-). Catalysed by 2-aminoadipate transaminase: Caka_0677.
2-(2'-Methylthio)ethylmalic acid <=> 3-(2'-Methylthio)ethylmalic acid (R08620, EC 4.2.1.170). Catalysed by 3-isopropylmalate/(R)-2-methylmalate dehydratase large subunit: Caka_2810.
Links 2-Oxo-5-methylthiopentanoic acid and Homomethionine. 2-Oxo-5-methylthiopentanoic acid + L-Amino acid <=> Homomethionine + 2-Oxo acid (R08622, EC 2.6.1.-). Catalysed by branched-chain amino acid aminotransferase: Caka_1065.
2-(3'-Methylthio)propylmalic acid <=> 3-(3'-Methylthio)propylmalic acid (R08624, EC 4.2.1.170). Catalysed by 3-isopropylmalate/(R)-2-methylmalate dehydratase large subunit: Caka_2810.
Links 2-Oxo-6-methylthiohexanoic acid and Dihomomethionine. 2-Oxo-6-methylthiohexanoic acid + L-Amino acid <=> Dihomomethionine + 2-Oxo acid (R08626, EC 2.6.1.-). Catalysed by branched-chain amino acid aminotransferase: Caka_1065.
2-(4'-Methylthio)butylmalic acid <=> 3-(4'-Methylthio)butylmalic acid (R08628, EC 4.2.1.170). Catalysed by 3-isopropylmalate/(R)-2-methylmalate dehydratase large subunit: Caka_2810.
2-(5'-Methylthio)pentylmalic acid <=> 3-(5'-Methylthio)pentylmalic acid (R08634, EC 4.2.1.170). Catalysed by 3-isopropylmalate/(R)-2-methylmalate dehydratase large subunit: Caka_2810.
2-(6'-Methylthio)hexylmalic acid <=> 3-(6'-Methylthio)hexylmalic acid (R08641, EC 4.2.1.170). Catalysed by 3-isopropylmalate/(R)-2-methylmalate dehydratase large subunit: Caka_2810.
2-(7'-Methylthio)heptylmalic acid <=> 3-(7'-Methylthio)heptylmalic acid (R08645, EC 4.2.1.170). Catalysed by 3-isopropylmalate/(R)-2-methylmalate dehydratase large subunit: Caka_2810.

[Modules complete in this genome]
Valine/isoleucine biosynthesis, pyruvate => valine / 2-oxobutanoate => isoleucine (M00019)
Ornithine biosynthesis, glutamate => ornithine (M00028)
Citrate cycle, first carbon oxidation, oxaloacetate => 2-oxoglutarate (M00010)
Citrate cycle, second carbon oxidation, 2-oxoglutarate => oxaloacetate (M00011)
Leucine biosynthesis, 2-oxoisovalerate => 2-oxoisocaproate (M00432)
Pyruvate oxidation, pyruvate => acetyl-CoA (M00307)
